One subsystem of Faecalibacterium prausnitzii A2-165 (manuelgloeckler/ncmw), a genome-scale metabolic model of Faecalibacterium prausnitzii: 6 reactions and 9 genes.

1. Coprogen transport via ton system (extracellular)
   H+ [extraorganism] + coprogen_C35H52N6O13Fe [boundary] -> H+ [cytosol] + coprogen_C35H52N6O13Fe [extraorganism]
   Genes: FAEPRAA2165_01461 and FAEPRAA2165_02911 and FAEPRAA2165_03107 and FAEPRAA2165_01462 and FAEPRAA2165_01463 and FAEPRAA2165_02910 and FAEPRAA2165_03110 and FAEPRAA2165_01464 and FAEPRAA2165_03108

2. coprogen transport via ABC system (periplasm)
   ATP_C10H16N5O13P3 [cytosol] + H2O_H2O [cytosol] + coprogen_C35H52N6O13Fe [extraorganism] -> ADP_C10H15N5O10P2 [cytosol] + H+ [cytosol] + Phosphate_H3O4P [cytosol] + coprogen_C35H52N6O13Fe [cytosol]
   Genes: FAEPRAA2165_01461 and FAEPRAA2165_02911 and FAEPRAA2165_03107 and FAEPRAA2165_01462 and FAEPRAA2165_01463 and FAEPRAA2165_02910 and FAEPRAA2165_03110 and FAEPRAA2165_01464 and FAEPRAA2165_03108

3. coprogen(Fe(III)) reductase
   Flavin adenine dinucleotide reduced_C27H35N9O15P2 + 2 coprogen_C35H52N6O13Fe -> 2 H+ + Flavin adenine dinucleotide oxidized_C27H33N9O15P2 + 2 Fe2+_Fe + 2 coprogen unloaded (no Fe(III))_C35H52N6O13  (cytosol)
   Genes: FAEPRAA2165_01461 and FAEPRAA2165_02911 and FAEPRAA2165_03107 and FAEPRAA2165_01462 and FAEPRAA2165_01463 and FAEPRAA2165_02910 and FAEPRAA2165_03110 and FAEPRAA2165_01464 and FAEPRAA2165_03108

4. coprogen unloaded secretion
   H+ [extraorganism] + coprogen unloaded (no Fe(III))_C35H52N6O13 [cytosol] -> H+ [cytosol] + coprogen unloaded (no Fe(III))_C35H52N6O13 [extraorganism]
   Genes: FAEPRAA2165_01461 and FAEPRAA2165_02911 and FAEPRAA2165_03107 and FAEPRAA2165_01462 and FAEPRAA2165_01463 and FAEPRAA2165_02910 and FAEPRAA2165_03110 and FAEPRAA2165_01464 and FAEPRAA2165_03108

5. coprogen(Fe(III)) reductase
   Reduced FMN_C17H21N4O9P + 2 coprogen_C35H52N6O13Fe -> 2 H+ + FMN_C17H21N4O9P + 2 Fe2+_Fe + 2 coprogen unloaded (no Fe(III))_C35H52N6O13  (cytosol)
   Genes: FAEPRAA2165_01461 and FAEPRAA2165_02911 and FAEPRAA2165_03107 and FAEPRAA2165_01462 and FAEPRAA2165_01463 and FAEPRAA2165_02910 and FAEPRAA2165_03110 and FAEPRAA2165_01464 and FAEPRAA2165_03108

6. coprogen(Fe(III)) reductase
   Reduced riboflavin_C17H22N4O6 + 2 coprogen_C35H52N6O13Fe -> 2 H+ + Riboflavin_C17H20N4O6 + 2 Fe2+_Fe + 2 coprogen unloaded (no Fe(III))_C35H52N6O13  (cytosol)
   Genes: FAEPRAA2165_01461 and FAEPRAA2165_02911 and FAEPRAA2165_03107 and FAEPRAA2165_01462 and FAEPRAA2165_01463 and FAEPRAA2165_02910 and FAEPRAA2165_03110 and FAEPRAA2165_01464 and FAEPRAA2165_03108

Subsystem: coprogen